One subsystem of Ecoli_iAF1260.glc.l3 (cnapy-org/metabolic-pathway-maps), a genome-scale metabolic model of an organism or community that the file does not name: 295 reactions (part 1 of 2).
The model file names no subsystems; reactions are grouped by the subsystem or pathway that their identifiers have in BiGG, VMH, KEGG or MetaCyc, so a group may be only a fragment of its pathway.

- L-Glutamate [periplasm] + Sodium [periplasm] → L-Glutamate [cytosol] + Sodium [cytosol]. Na+/glutamate symport (periplasm), no gene assigned.
- 4-Aminobutanoate [cytosol] + L-Glutamate [periplasm] ⇌ 4-Aminobutanoate [periplasm] + L-Glutamate [cytosol]. _4-aminobutyrate/glutamate antiport (periplasm), no gene assigned.
- 4-Aminobutanoate [periplasm] + H+ [periplasm] → 4-Aminobutanoate [cytosol] + H+ [cytosol]. _4-aminobutyrate transport in via proton symport (periplasm), no gene assigned.
- L-Glutamate [periplasm] + H+ [periplasm] ⇌ L-Glutamate [cytosol] + H+ [cytosol]. L-glutamate transport via proton symport, reversible (periplasm), no gene assigned.
- Xanthine [periplasm] ⇌ Xanthine [cytosol]. xanthine reversible transport (periplasm), no gene assigned.
- Deoxyadenosine [periplasm] + H+ [periplasm] → Deoxyadenosine [cytosol] + H+ [cytosol]. deoxyadenosine transport in via proton symport (periplasm), no gene assigned.
- ATP [cytosol] + H2O [cytosol] + Phosphatidylglycerol (dioctadec-11-enoyl, n-C18:1) [cytosol] → ADP [cytosol] + H+ [cytosol] + Phosphatidylglycerol (dioctadec-11-enoyl, n-C18:1) [periplasm] + Phosphate [cytosol]. phosphatidylglycerol transport via ABC system (n-C18:1, periplasm), no gene assigned.
- H+ [periplasm] + L-Lactate [periplasm] ⇌ H+ [cytosol] + L-Lactate [cytosol]. L-lactate reversible transport via proton symport (periplasm), no gene assigned.
- Sodium [periplasm] + Propionate (n-C3:0) [periplasm] → Sodium [cytosol] + Propionate (n-C3:0) [cytosol]. Na+/Propionate symporter (periplasm), no gene assigned.
- L-Carnitine [periplasm] + gamma-butyrobetaine [cytosol] → L-Carnitine [cytosol] + gamma-butyrobetaine [periplasm]. Carnitine/butyrobetaine antiporter (periplasm), no gene assigned.
- L-Carnitine [periplasm] + H+ [periplasm] ⇌ L-Carnitine [cytosol] + H+ [cytosol]. L-carnitine outward transport (H+ antiport), no gene assigned.
- Guanosine [periplasm] + H+ [periplasm] → Guanosine [cytosol] + H+ [cytosol]. guanosine transport in via proton symport (periplasm), no gene assigned.
- D-Fructuronate [periplasm] + H+ [periplasm] ⇌ D-Fructuronate [cytosol] + H+ [cytosol]. D-fructuronate transport via proton symport, reversible (periplasm), no gene assigned.
- 2-octadecanoyl-sn-glycerol 3-phosphate [periplasm] → 2-octadecanoyl-sn-glycerol 3-phosphate [cytosol]. _2-Acyl-sn-glycero-3-phosphatidate (n-C18:0) transporter via facilitated diffusion (periplasm), no gene assigned.
- 2-Acyl-sn-glycero-3-phosphoglycerol (n-C16:1) [periplasm] → 2-Acyl-sn-glycero-3-phosphoglycerol (n-C16:1) [cytosol]. _2-Acyl-sn-glycero-3-phosphoglycerol (n-C16:1) transporter via facilitated diffusion (periplasm), no gene assigned.
- N-Acetylneuraminate [periplasm] + H+ [periplasm] → N-Acetylneuraminate [cytosol] + H+ [cytosol]. N-acetylneuraminate proton symport (periplasm), no gene assigned.
- ATP [cytosol] + H2O [cytosol] + Putrescine [periplasm] → ADP [cytosol] + H+ [cytosol] + Phosphate [cytosol] + Putrescine [cytosol]. putrescine transport via ABC system (periplasm) (EC 3.6.3.31), no gene assigned.
- Ornithine [cytosol] + Putrescine [periplasm] ⇌ Ornithine [periplasm] + Putrescine [cytosol]. putrescine/ornithine antiporter (periplasm), no gene assigned.
- ATP [cytosol] + H2O [cytosol] + Ornithine [periplasm] → ADP [cytosol] + H+ [cytosol] + Ornithine [cytosol] + Phosphate [cytosol]. ornithine transport via ABC system (periplasm) (EC 3.6.3.21), no gene assigned.
- L-Arginine [periplasm] + Ornithine [cytosol] ⇌ L-Arginine [cytosol] + Ornithine [periplasm]. arginine/ornithine antiporter (periplasm), no gene assigned.
- L-Arginine [cytosol] + H+ [periplasm] → L-Arginine [periplasm] + H+ [cytosol]. L-arginine transport out via proton antiport (cytoplasm to periplasm), no gene assigned.
- Agmatine [cytosol] + L-Arginine [periplasm] ⇌ Agmatine [periplasm] + L-Arginine [cytosol]. Arginine/agmatine antiport (periplasm), no gene assigned.
- L-Arginine [periplasm] + ATP [cytosol] + H2O [cytosol] → ADP [cytosol] + L-Arginine [cytosol] + H+ [cytosol] + Phosphate [cytosol]. L-arginine transport via ABC system (periplasm) (EC 3.6.3.21), no gene assigned.
- D-Galactose [periplasm] + H+ [periplasm] → D-Galactose [cytosol] + H+ [cytosol]. D-galactose transport in via proton symport (periplasm), no gene assigned.
- Dihydroxyacetone [periplasm] ⇌ Dihydroxyacetone [cytosol]. Dihydroxyacetone transport via facilitated diffusion (periplasm), no gene assigned.
- ATP [cytosol] + Cys-Gly [periplasm] + H2O [cytosol] → ADP [cytosol] + Cys-Gly [cytosol] + H+ [cytosol] + Phosphate [cytosol]. L-Cysteinylglycine (Cys-Gly) transport via ABC system (periplasm), no gene assigned.
- Formaldehyde [periplasm] ⇌ Formaldehyde [cytosol]. formaldehyde transport via diffusion (periplasm), no gene assigned.
- D-Fructose [periplasm] + Phosphoenolpyruvate [cytosol] → D-Fructose 6-phosphate [cytosol] + Pyruvate [cytosol]. Fructose transport via PEP:Pyr PTS (f6p generating) (periplasm), no gene assigned.
- H+ [periplasm] + Pyruvate [periplasm] ⇌ H+ [cytosol] + Pyruvate [cytosol]. pyruvate reversible transport via proton symport (periplasm), no gene assigned.
- ATP [cytosol] + H2O [cytosol] + Phosphatidylglycerophosphate (ditetradecanoyl, n-C14:0) [cytosol] → ADP [cytosol] + H+ [cytosol] + Phosphatidylglycerophosphate (ditetradecanoyl, n-C14:0) [periplasm] + Phosphate [cytosol]. phosphatidylglycerophosphate transport via ABC system (n-C14:0, periplasm), no gene assigned.
- D-Glucosamine 6-phosphate [periplasm] + 2 Phosphate [cytosol] → D-Glucosamine 6-phosphate [cytosol] + 2 Phosphate [periplasm]. D-Glucosamine 6-phosphate transport via phosphate antiport (periplasm), no gene assigned.
- 2-Acyl-sn-glycero-3-phosphoethanolamine (n-C16:1) [periplasm] → 2-Acyl-sn-glycero-3-phosphoethanolamine (n-C16:1) [cytosol]. _2-Acyl-sn-glycero-3-phosphoethanolamine (n-C16:1) transporter via facilitated diffusion (periplasm), no gene assigned.
- 2-Acyl-sn-glycero-3-phosphoethanolamine (n-C18:0) [periplasm] → 2-Acyl-sn-glycero-3-phosphoethanolamine (n-C18:0) [cytosol]. _2-Acyl-sn-glycero-3-phosphoethanolamine (n-C18:0) transporter via facilitated diffusion (periplasm), no gene assigned.
- Butyrate (n-C4:0) [periplasm] + H+ [periplasm] ⇌ Butyrate (n-C4:0) [cytosol] + H+ [cytosol]. Butyrate transport via proton symport, reversible (periplasm), no gene assigned.
- ATP [cytosol] + Glycerophosphoglycerol [periplasm] + H2O [cytosol] → ADP [cytosol] + Glycerophosphoglycerol [cytosol] + H+ [cytosol] + Phosphate [cytosol]. sn-glycerol-3-phosphoglycerol transport via ABC system (periplasm), no gene assigned.
- 3-(3-hydroxy-phenyl)propionate [periplasm] + H+ [periplasm] ⇌ 3-(3-hydroxy-phenyl)propionate [cytosol] + H+ [cytosol]. _3-(3-hydroxyphenyl)propionate transport via proton symport, reversible (periplasm), no gene assigned.
- ATP [cytosol] + Choline [periplasm] + H2O [cytosol] → ADP [cytosol] + Choline [cytosol] + H+ [cytosol] + Phosphate [cytosol]. choline transport via ABC system (periplasm), no gene assigned.
- ATP [cytosol] + D-Glucose [periplasm] + H2O [cytosol] → ADP [cytosol] + D-Glucose [cytosol] + H+ [cytosol] + Phosphate [cytosol]. D-glucose transport via ABC system (periplasm) (EC 3.6.3.17), no gene assigned.
- ATP [cytosol] + H2O [cytosol] + L-Methionine [periplasm] → ADP [cytosol] + H+ [cytosol] + L-Methionine [cytosol] + Phosphate [cytosol]. L-methionine transport via ABC system (periplasm), no gene assigned.
- Acetate [periplasm] + H+ [periplasm] ⇌ Acetate [cytosol] + H+ [cytosol]. acetate reversible transport via proton symport (periplasm), no gene assigned.
- ATP [cytosol] + H2O [cytosol] + Maltopentaose [periplasm] → ADP [cytosol] + H+ [cytosol] + Maltopentaose [cytosol] + Phosphate [cytosol]. maltopentaose transport via ABC system (periplasm), no gene assigned.
- Ethanolamine [periplasm] + H+ [periplasm] → Ethanolamine [cytosol] + H+ [cytosol]. ethanolamine transport in via proton symport, no gene assigned.
- 1,2-Diacyl-sn-glycerol (ditetradec-7-enoyl, n-C14:1) [periplasm] → 1,2-Diacyl-sn-glycerol (ditetradec-7-enoyl, n-C14:1) [cytosol]. _1,2 diacylglycerol transport via flipping (periplasm to cytoplasm, n-C14:1), no gene assigned.
- H+ [periplasm] + Putrescine [periplasm] → H+ [cytosol] + Putrescine [cytosol]. putrescine transport in via proton symport, no gene assigned.
- Guanine [periplasm] + H+ [periplasm] → Guanine [cytosol] + H+ [cytosol]. guanine transport in via proton symport (periplasm), no gene assigned.
- Guanine [periplasm] ⇌ Guanine [cytosol]. Guanine transport via diffusion (periplasm), no gene assigned.
- 2-dodecanoyl-sn-glycerol 3-phosphate [periplasm] → 2-dodecanoyl-sn-glycerol 3-phosphate [cytosol]. _2-Acyl-sn-glycero-3-phosphatidate (n-C12:0) transporter via facilitated diffusion (periplasm), no gene assigned.
- D-Glucarate [periplasm] + H+ [periplasm] ⇌ D-Glucarate [cytosol] + H+ [cytosol]. D-glucarate transport via proton symport, reversible (periplasm), no gene assigned.
- Glycerol [cytosol] ⇌ Glycerol [periplasm]. glycerol transport via channel (periplasm), no gene assigned.
- H+ [periplasm] + L-Histidine [periplasm] ⇌ H+ [cytosol] + L-Histidine [cytosol]. L-histidine reversible transport via proton symport (periplasm), no gene assigned.
- H+ [periplasm] + D-Serine [periplasm] → H+ [cytosol] + D-Serine [cytosol]. D-serine transport in via proton symport (periplasm), no gene assigned.
- ATP [cytosol] + H2O [cytosol] + L-Prolinylglycine [periplasm] → ADP [cytosol] + H+ [cytosol] + Phosphate [cytosol] + L-Prolinylglycine [cytosol]. L-Prolinylglycine (Pro-Gly) transport via ABC system (periplasm), no gene assigned.
- 1,2-Diacyl-sn-glycerol (ditetradecanoyl, n-C14:0) [periplasm] → 1,2-Diacyl-sn-glycerol (ditetradecanoyl, n-C14:0) [cytosol]. _1,2 diacylglycerol transport via flipping (periplasm to cytoplasm, n-C14:0), no gene assigned.
- 2-Acyl-sn-glycero-3-phosphoglycerol (n-C12:0) [periplasm] → 2-Acyl-sn-glycero-3-phosphoglycerol (n-C12:0) [cytosol]. _2-Acyl-sn-glycero-3-phosphoglycerol (n-C12:0) transporter via facilitated diffusion (periplasm), no gene assigned.
- fructoselysine [periplasm] + H+ [periplasm] → fructoselysine [cytosol] + H+ [cytosol]. Fructoselysine transport via proton symport (periplasm), no gene assigned.
- 1,2-Diacyl-sn-glycerol (didodecanoyl, n-C12:0) [periplasm] → 1,2-Diacyl-sn-glycerol (didodecanoyl, n-C12:0) [cytosol]. _1,2 diacylglycerol transport via flipping (periplasm to cytoplasm, n-C12:0), no gene assigned.
- 1,2-Diacyl-sn-glycerol (dioctadecanoyl, n-C18:0) [periplasm] → 1,2-Diacyl-sn-glycerol (dioctadecanoyl, n-C18:0) [cytosol]. _1,2 diacylglycerol transport via flipping (periplasm to cytoplasm, n-C18:0), no gene assigned.
- ATP [cytosol] + H2O [cytosol] + 1,2-dioctadec-11-enoyl-sn-glycerol 3-phosphate [cytosol] → ADP [cytosol] + H+ [cytosol] + 1,2-dioctadec-11-enoyl-sn-glycerol 3-phosphate [periplasm] + Phosphate [cytosol]. phosphatidate transport via ABC system (n-C18:1, periplasm), no gene assigned.
- Acetate [periplasm] + Sodium [periplasm] → Acetate [cytosol] + Sodium [cytosol]. Na+/Acetate symport (periplasm), no gene assigned.
- L-Alanine [periplasm] + Sodium [periplasm] → L-Alanine [cytosol] + Sodium [cytosol]. L-alanine transport in via sodium symport (periplasm), no gene assigned.
- 1,2-Diacyl-sn-glycerol (dihexadec-9-enoyl, n-C16:1) [periplasm] → 1,2-Diacyl-sn-glycerol (dihexadec-9-enoyl, n-C16:1) [cytosol]. _1,2 diacylglycerol transport via flipping (periplasm to cytoplasm, n-C16:1), no gene assigned.
- Maltose [periplasm] + Phosphoenolpyruvate [cytosol] → Maltose 6'-phosphate [cytosol] + Pyruvate [cytosol]. maltose transport via PEP:Pyr PTS (periplasm), no gene assigned.
- H+ [periplasm] + L-Homoserine [cytosol] → H+ [cytosol] + L-Homoserine [periplasm]. L-homoserineserine efflux via proton symport, no gene assigned.
- ATP [cytosol] + ethanesulfonate [periplasm] + H2O [cytosol] → ADP [cytosol] + ethanesulfonate [cytosol] + H+ [cytosol] + Phosphate [cytosol]. ethanesulfonate transport via ABC system (periplasm), no gene assigned.
- ATP [cytosol] + H2O [cytosol] + 1,2-dihexadecanoyl-sn-glycerol 3-phosphate [cytosol] → ADP [cytosol] + H+ [cytosol] + 1,2-dihexadecanoyl-sn-glycerol 3-phosphate [periplasm] + Phosphate [cytosol]. phosphatidate transport via ABC system (n-C16:0, periplasm), no gene assigned.
- ATP [cytosol] + H2O [cytosol] + Maltotetraose [periplasm] → ADP [cytosol] + H+ [cytosol] + Maltotetraose [cytosol] + Phosphate [cytosol]. maltotetraose transport via ABC system (periplasm) (EC 3.6.3), no gene assigned.
- 5-Dehydro-D-gluconate [periplasm] + H+ [periplasm] ⇌ 5-Dehydro-D-gluconate [cytosol] + H+ [cytosol]. _5-Dehydro-D-gluconate transport via proton symport, reversible (periplasm), no gene assigned.
- D-Glucose [periplasm] + H+ [periplasm] → D-Glucose [cytosol] + H+ [cytosol]. D-glucose transport in via proton symport (periplasm), no gene assigned.
- H+ [periplasm] + Phenylacetaldehyde [periplasm] ⇌ H+ [cytosol] + Phenylacetaldehyde [cytosol]. phenylacetaldehyde reversible transport via proton symport (periplasm), no gene assigned.
- Phosphoenolpyruvate [cytosol] + Trehalose [periplasm] → Pyruvate [cytosol] + alpha,alpha'-Trehalose 6-phosphate [cytosol]. trehalose transport via PEP:Pyr PTS (periplasm) (EC 2.7.1.69), no gene assigned.
- Glycerol 3-phosphate [periplasm] + Phosphate [cytosol] → Glycerol 3-phosphate [cytosol] + Phosphate [periplasm]. Glycerol-3-phosphate : phosphate antiporter (periplasm), no gene assigned.
- H+ [periplasm] + D-Lactate [periplasm] ⇌ H+ [cytosol] + D-Lactate [cytosol]. D-lactate transport via proton symport (periplasm), no gene assigned.
- ATP [cytosol] + crotonobetaine [periplasm] + H2O [cytosol] → ADP [cytosol] + crotonobetaine [cytosol] + H+ [cytosol] + Phosphate [cytosol]. crotonobetaine transport via ABC system (periplasm), no gene assigned.
- crotonobetaine [periplasm] + H+ [periplasm] ⇌ crotonobetaine [cytosol] + H+ [cytosol]. cronobetaine outward transport (H+ antiport), no gene assigned.
- H+ [periplasm] + L-Lyxose [periplasm] → H+ [cytosol] + L-Lyxose [cytosol]. L-Lyxose transport via proton symport (periplasm), no gene assigned.
- 1,4-alpha-D-glucan [periplasm] + ATP [cytosol] + H2O [cytosol] → 1,4-alpha-D-glucan [cytosol] + ADP [cytosol] + H+ [cytosol] + Phosphate [cytosol]. _1,4-alpha-D-glucan transport via ABC system (periplasm), no gene assigned.
- 2-hexadecanoyl-sn-glycerol 3-phosphate [periplasm] → 2-hexadecanoyl-sn-glycerol 3-phosphate [cytosol]. _2-Acyl-sn-glycero-3-phosphatidate (n-C16:0) transporter via facilitated diffusion (periplasm), no gene assigned.
- 2-Oxoglutarate [periplasm] + H+ [periplasm] ⇌ 2-Oxoglutarate [cytosol] + H+ [cytosol]. _2-oxoglutarate reversible transport via symport (periplasm), no gene assigned.
- L-Aspartate [periplasm] + ATP [cytosol] + H2O [cytosol] → ADP [cytosol] + L-Aspartate [cytosol] + H+ [cytosol] + Phosphate [cytosol]. L-aspartate transport via ABC system (periplasm) (EC 3.6.3.21), no gene assigned.
- ATP [cytosol] + H2O [cytosol] + Phosphatidylglycerol (dihexadecanoyl, n-C16:0) [cytosol] → ADP [cytosol] + H+ [cytosol] + Phosphatidylglycerol (dihexadecanoyl, n-C16:0) [periplasm] + Phosphate [cytosol]. phosphatidylglycerol transport via ABC system (n-C16:0, periplasm), no gene assigned.
- Glycolate [periplasm] + H+ [periplasm] ⇌ Glycolate [cytosol] + H+ [cytosol]. glycolate transport via proton symport, reversible (periplasm), no gene assigned.
- D-Glucuronate [periplasm] + H+ [periplasm] ⇌ D-Glucuronate [cytosol] + H+ [cytosol]. D-glucuronate transport via proton symport, reversible (periplasm), no gene assigned.
- ATP [cytosol] + H2O [cytosol] + phosphatidylethanolamine (dioctadec-11-enoyl, n-C18:1) [cytosol] → ADP [cytosol] + H+ [cytosol] + phosphatidylethanolamine (dioctadec-11-enoyl, n-C18:1) [periplasm] + Phosphate [cytosol]. phosphatidylethanolamine transport via ABC system (n-C18:1, periplasm), no gene assigned.
- Allantoin [periplasm] + H+ [periplasm] ⇌ Allantoin [cytosol] + H+ [cytosol]. allantoin transport in via proton symport (periplasm), no gene assigned.
- H+ [periplasm] + L-Valine [periplasm] ⇌ H+ [cytosol] + L-Valine [cytosol]. L-valine reversible transport via proton symport (periplasm), no gene assigned.
- ATP [cytosol] + H2O [cytosol] + Maltohexaose [periplasm] → ADP [cytosol] + H+ [cytosol] + Maltohexaose [cytosol] + Phosphate [cytosol]. maltohexaose transport via ABC system (periplasm), no gene assigned.
- D-Glucose 6-phosphate [periplasm] + 2 Phosphate [cytosol] → D-Glucose 6-phosphate [cytosol] + 2 Phosphate [periplasm]. Glucose-6-phosphate transport via phosphate antiport (periplasm), no gene assigned.
- CO2 [periplasm] ⇌ CO2 [cytosol]. CO2 transporter via diffusion (periplasm), no gene assigned.
- H+ [periplasm] + Shikimate [periplasm] → H+ [cytosol] + Shikimate [cytosol]. shikimate transport in via proton symport (periplasm), no gene assigned.
- H+ [periplasm] + L-Rhamnose [periplasm] → H+ [cytosol] + L-Rhamnose [cytosol]. L-rhamnose transport via proton symport (periplasm), no gene assigned.
- 2(alpha-D-Mannosyl)-D-glycerate [periplasm] + Phosphoenolpyruvate [cytosol] → 2(alpha-D-Mannosyl-6-phosphate)-D-glycerate [cytosol] + Pyruvate [cytosol]. _2-O-alpha-mannosyl-D-glycerate transport via PEP:Pyr PTS (periplasm), no gene assigned.
- 2-Acyl-sn-glycero-3-phosphoglycerol (n-C18:1) [periplasm] → 2-Acyl-sn-glycero-3-phosphoglycerol (n-C18:1) [cytosol]. _2-Acyl-sn-glycero-3-phosphoglycerol (n-C18:1) transporter via facilitated diffusion (periplasm), no gene assigned.
- ATP [cytosol] + H2O [cytosol] + Thiamin [periplasm] → ADP [cytosol] + H+ [cytosol] + Phosphate [cytosol] + Thiamin [cytosol]. thiamine transport via ABC system (periplasm), no gene assigned.
- H+ [periplasm] + Hexanoate (n-C6:0) [periplasm] ⇌ H+ [cytosol] + Hexanoate (n-C6:0) [cytosol]. hexanoate transport via proton symport, reversible (periplasm), no gene assigned.
- 2-tetradec-7-enoyl-sn-glycerol 3-phosphate [periplasm] → 2-tetradec-7-enoyl-sn-glycerol 3-phosphate [cytosol]. _2-Acyl-sn-glycero-3-phosphatidate (n-C14:1) transporter via facilitated diffusion (periplasm), no gene assigned.
- D-Mannose [periplasm] + Phosphoenolpyruvate [cytosol] → D-Mannose 6-phosphate [cytosol] + Pyruvate [cytosol]. D-mannose transport via PEP:Pyr PTS (periplasm), no gene assigned.
- ATP [cytosol] + H2O [cytosol] + Protoheme [cytosol] → ADP [cytosol] + H+ [cytosol] + Protoheme [periplasm] + Phosphate [cytosol]. protoheme transport via ABC system (periplasm) (EC 3.6.3.41), no gene assigned.
- N-Acetylmuramate [periplasm] + Phosphoenolpyruvate [cytosol] → N-acetylmuramate 6-phosphate [cytosol] + Pyruvate [cytosol]. N-acetylmuramate transport via PEP:Pyr PTS (periplasm), no gene assigned.
- H+ [periplasm] + Mn2+ [periplasm] → H+ [cytosol] + Mn2+ [cytosol]. manganese (Mn+2) transport in via proton symport (periplasm), no gene assigned.
- 2-Acyl-sn-glycero-3-phosphoglycerol (n-C16:0) [periplasm] → 2-Acyl-sn-glycero-3-phosphoglycerol (n-C16:0) [cytosol]. _2-Acyl-sn-glycero-3-phosphoglycerol (n-C16:0) transporter via facilitated diffusion (periplasm), no gene assigned.
- L-Galactonate [periplasm] + H+ [periplasm] → L-Galactonate [cytosol] + H+ [cytosol]. L-galactonate transport via proton symport (periplasm), no gene assigned.
- ATP [cytosol] + H2O [cytosol] + 1,2-didodecanoyl-sn-glycerol 3-phosphate [cytosol] → ADP [cytosol] + H+ [cytosol] + 1,2-didodecanoyl-sn-glycerol 3-phosphate [periplasm] + Phosphate [cytosol]. phosphatidate transport via ABC system (n-C12:0, periplasm), no gene assigned.
- Cytosine [periplasm] + H+ [periplasm] → Cytosine [cytosol] + H+ [cytosol]. cytosine transport in via proton symport (periplasm), no gene assigned.
- meso-2,6-Diaminoheptanedioate [periplasm] + ATP [cytosol] + H2O [cytosol] → meso-2,6-Diaminoheptanedioate [cytosol] + ADP [cytosol] + H+ [cytosol] + Phosphate [cytosol]. M-diaminopimelic acid ABC transport (periplasm), no gene assigned.
- Fumarate [periplasm] + 3 H+ [periplasm] → Fumarate [cytosol] + 3 H+ [cytosol]. Fumarate transport via proton symport (3 H) (periplasm), no gene assigned.
- Fumarate [periplasm] + Succinate [cytosol] ⇌ Fumarate [cytosol] + Succinate [periplasm]. succinate:fumarate antiporter (periplasm), no gene assigned.
- 3 H+ [periplasm] + Succinate [periplasm] → 3 H+ [cytosol] + Succinate [cytosol]. Succintate transport via proton symport (3 H) (periplasm), no gene assigned.
- Succinate [cytosol] + L-tartrate [periplasm] ⇌ Succinate [periplasm] + L-tartrate [cytosol]. Tartrate/succinate antiporter (periplasm), no gene assigned.
- 2 H+ [periplasm] + Succinate [periplasm] → 2 H+ [cytosol] + Succinate [cytosol]. succinate transport via proton symport (2 H) (periplasm), no gene assigned.
- Citrate [periplasm] + Succinate [cytosol] → Citrate [cytosol] + Succinate [periplasm]. Citrate transport via succinate antiport (periplasm), no gene assigned.
- H+ [periplasm] + Succinate [cytosol] → H+ [cytosol] + Succinate [periplasm]. succinate transport out via proton antiport (periplasm), no gene assigned.
- D-Glucose [periplasm] + Phosphoenolpyruvate [cytosol] → D-Glucose 6-phosphate [cytosol] + Pyruvate [cytosol]. D-glucose transport via PEP:Pyr PTS (periplasm), no gene assigned.
- ATP [cytosol] + sn-Glycero-3-phosphoethanolamine [periplasm] + H2O [cytosol] → ADP [cytosol] + sn-Glycero-3-phosphoethanolamine [cytosol] + H+ [cytosol] + Phosphate [cytosol]. sn-glycerol-3-phosphoethanolamine transport via ABC system (periplasm), no gene assigned.
- D-Glyceraldehyde [periplasm] ⇌ D-Glyceraldehyde [cytosol]. Glyceraldehyde facilitated diffusion (periplasm), no gene assigned.
- ATP [cytosol] + H2O [cytosol] + phosphatidylethanolamine (dihexadec-9enoyl, n-C16:1) [cytosol] → ADP [cytosol] + H+ [cytosol] + phosphatidylethanolamine (dihexadec-9enoyl, n-C16:1) [periplasm] + Phosphate [cytosol]. phosphatidylethanolamine transport via ABC system (n-C16:1, periplasm), no gene assigned.
- protein disulfide isomerase II (oxidized) [periplasm] + fused thiol:disulfide interchange protein (reduced) [cytosol] → protein disulfide isomerase II (reduced) [periplasm] + fused thiol:disulfide interchange protein (oxidized) [cytosol]. thiol:disulfide reductase (DsbC), no gene assigned.
- ATP [cytosol] + sn-Glycero-3-phospho-1-inositol [periplasm] + H2O [cytosol] → ADP [cytosol] + sn-Glycero-3-phospho-1-inositol [cytosol] + H+ [cytosol] + Phosphate [cytosol]. sn-glycerol-3-phosphoethanolamine transport via ABC system (periplasm), no gene assigned.
- fused thiol:disulfide interchange protein (reduced) [cytosol] + periplasmic disulfide isomerase/thiol-disulphide oxidase (oxidized) [periplasm] → fused thiol:disulfide interchange protein (oxidized) [cytosol] + periplasmic disulfide isomerase/thiol-disulphide oxidase (reduced) [periplasm]. thiol:disulfide reductase (DsbG), no gene assigned.
- 2-Acyl-sn-glycero-3-phosphoglycerol (n-C14:0) [periplasm] → 2-Acyl-sn-glycero-3-phosphoglycerol (n-C14:0) [cytosol]. _2-Acyl-sn-glycero-3-phosphoglycerol (n-C14:0) transporter via facilitated diffusion (periplasm), no gene assigned.
- ATP [cytosol] + H2O [cytosol] + Taurine [periplasm] → ADP [cytosol] + H+ [cytosol] + Phosphate [cytosol] + Taurine [cytosol]. taurine transport via ABC system (periplasm) (EC 3.6.3.36), no gene assigned.
- H+ [periplasm] + L-Isoleucine [periplasm] ⇌ H+ [cytosol] + L-Isoleucine [cytosol]. L-isoleucine reversible transport via proton symport (periplasm), no gene assigned.
- ATP [cytosol] + L-Glutamate [periplasm] + H2O [cytosol] → ADP [cytosol] + L-Glutamate [cytosol] + H+ [cytosol] + Phosphate [cytosol]. L-glutamate transport via ABC system (periplasm) (EC 3.6.3.21), no gene assigned.
- Adenosylcobalamin [periplasm] + ATP [cytosol] + H2O [cytosol] → Adenosylcobalamin [cytosol] + ADP [cytosol] + H+ [cytosol] + Phosphate [cytosol]. Adenosylcobalamin transport via ABC system (periplasm), no gene assigned.
- ATP [cytosol] + H2O [cytosol] + Phosphatidylglycerophosphate (ditetradec-7-enoyl, n-C14:1) [cytosol] → ADP [cytosol] + H+ [cytosol] + Phosphatidylglycerophosphate (ditetradec-7-enoyl, n-C14:1) [periplasm] + Phosphate [cytosol]. phosphatidylglycerophosphate transport via ABC system (n-C14:1, periplasm), no gene assigned.
- ATP [cytosol] + H2O [cytosol] + sulfoacetate [periplasm] → ADP [cytosol] + H+ [cytosol] + Phosphate [cytosol] + sulfoacetate [cytosol]. sulfoacetate transport via ABC system (periplasm), no gene assigned.
- H+ [periplasm] + L-Proline [periplasm] ⇌ H+ [cytosol] + L-Proline [cytosol]. L-proline reversible transport via proton symport (periplasm), no gene assigned.
- Deoxycytidine [periplasm] + H+ [periplasm] → Deoxycytidine [cytosol] + H+ [cytosol]. deoxycytidine transport in via proton symport (periplasm), no gene assigned.
- ATP [cytosol] + L-Glutamine [periplasm] + H2O [cytosol] → ADP [cytosol] + L-Glutamine [cytosol] + H+ [cytosol] + Phosphate [cytosol]. L-glutamine transport via ABC system (periplasm) (EC 3.6.3.21), no gene assigned.
- ATP [cytosol] + H2O [cytosol] + D-Ribose [periplasm] → ADP [cytosol] + H+ [cytosol] + Phosphate [cytosol] + D-Ribose [cytosol]. D-ribose transport via ABC system (periplasm) (EC 3.6.3.17), no gene assigned.
- ATP [cytosol] + H2O [cytosol] + L-Histidine [periplasm] → ADP [cytosol] + H+ [cytosol] + L-Histidine [cytosol] + Phosphate [cytosol]. L-histidine transport via ABC system (periplasm) (EC 3.6.3.21), no gene assigned.
- 2-Acyl-sn-glycero-3-phosphoglycerol (n-C14:1) [periplasm] → 2-Acyl-sn-glycero-3-phosphoglycerol (n-C14:1) [cytosol]. _2-Acyl-sn-glycero-3-phosphoglycerol (n-C14:1) transporter via facilitated diffusion (periplasm), no gene assigned.
- ATP [cytosol] + sn-Glycero-3-phosphocholine [periplasm] + H2O [cytosol] → ADP [cytosol] + sn-Glycero-3-phosphocholine [cytosol] + H+ [cytosol] + Phosphate [cytosol]. sn-glycerol-3-phosphocholine transport via ABC system (periplasm), no gene assigned.
- Acetaldehyde [periplasm] ⇌ Acetaldehyde [cytosol]. acetaldehyde reversible transport (periplasm), no gene assigned.
- ATP [cytosol] + H2O [cytosol] + Maltotriose [periplasm] → ADP [cytosol] + H+ [cytosol] + Maltotriose [cytosol] + Phosphate [cytosol]. Maltotriose transport via ABC system (periplasm) (EC 3.6.3), no gene assigned.
- H+ [periplasm] + L-Tryptophan [periplasm] ⇌ H+ [cytosol] + L-Tryptophan [cytosol]. L-tryptophan reversible transport via proton symport (periplasm), no gene assigned.
- ATP [cytosol] + Cobinamide [periplasm] + H2O [cytosol] → ADP [cytosol] + Cobinamide [cytosol] + H+ [cytosol] + Phosphate [cytosol]. Cobinamide transport via ABC system (uptake, periplasm) (EC 3.6.3.33), no gene assigned.
- H+ [periplasm] + L-Leucine [periplasm] ⇌ H+ [cytosol] + L-Leucine [cytosol]. L-leucine reversible transport via proton symport (periplasm), no gene assigned.
- ATP [cytosol] + H2O [cytosol] + phosphatidylethanolamine (didodecanoyl, n-C12:0) [cytosol] → ADP [cytosol] + H+ [cytosol] + phosphatidylethanolamine (didodecanoyl, n-C12:0) [periplasm] + Phosphate [cytosol]. phosphatidylethanolamine transport via ABC system (n-C12:0, periplasm), no gene assigned.
- L-Aspartate [periplasm] + H+ [periplasm] → L-Aspartate [cytosol] + H+ [cytosol]. L-aspartate transport in via proton symport (periplasm), no gene assigned.
- Propanal [cytosol] ⇌ Propanal [periplasm]. propanal transport via channel (periplasm), no gene assigned.
- Sodium [periplasm] + (R)-Pantothenate [periplasm] → Sodium [cytosol] + (R)-Pantothenate [cytosol]. Pantothenate sodium symporter (periplasm), no gene assigned.
- 2 H+ [periplasm] + Orotate [periplasm] → 2 H+ [cytosol] + Orotate [cytosol]. Orotate transport via proton symport (2 H) (periplasm), no gene assigned.
- (R)-Propane-1,2-diol [periplasm] ⇌ (R)-Propane-1,2-diol [cytosol]. (R)-Propane-1,2-diol facilitated transport (periplasm), no gene assigned.
- 2-Acyl-sn-glycero-3-phosphoethanolamine (n-C18:1) [periplasm] → 2-Acyl-sn-glycero-3-phosphoethanolamine (n-C18:1) [cytosol]. _2-Acyl-sn-glycero-3-phosphoethanolamine (n-C18:1) transporter via facilitated diffusion (periplasm), no gene assigned.
- L-Aspartate [periplasm] + 3 H+ [periplasm] → L-Aspartate [cytosol] + 3 H+ [cytosol]. L-asparate transport via proton symport (3 H) (periplasm), no gene assigned.
- ATP [cytosol] + Glycerol 3-phosphate [periplasm] + H2O [cytosol] → ADP [cytosol] + Glycerol 3-phosphate [cytosol] + H+ [cytosol] + Phosphate [cytosol]. sn-Glycerol 3-phosphate transport via ABC system (periplasm) (EC 3.6.3.20), no gene assigned.
- 2-Acyl-sn-glycero-3-phosphoethanolamine (n-C14:1) [periplasm] → 2-Acyl-sn-glycero-3-phosphoethanolamine (n-C14:1) [cytosol]. _2-Acyl-sn-glycero-3-phosphoethanolamine (n-C14:1) transporter via facilitated diffusion (periplasm), no gene assigned.

Subsystem: Transport, Inner Membrane